Tissue (WalhoutLab/eFPA): Inositol phosphate metabolism
Organism: an organism or community that the file does not name
62 reactions and 70 genes.

reaction | equation | compartment | EC | gene rule | PMID
RC07324_I | alpha-D-Glucose 6-phosphate -> 1D-myo-Inositol 3-phosphate | cytosol | 5.5.1.4 | inos-1_I | -
RC01187_I | H2O + 1D-myo-Inositol 3-phosphate -> Phosphate + myo-Inositol | cytosol | 3.1.3.25 | ttx-7_I or gpap-1_I | -
RC01802_I | myo-Inositol + CDP diacylglycerol <-> H+ + Phosphatidylinositol + CMP | cytosol | 2.7.8.11 | pisy-1_I | -
RC03332_I | H2O + Phosphatidylinositol -> H+ + 1D-myo-Inositol 1-phosphate + diacylglycerol (phospholipids) | cytosol | 3.1.4.11 | plc-1_I or plc-2_I or plc-3_I or plc-4_I or egl-8_I | -
RC01185_I | H2O + 1D-myo-Inositol 1-phosphate -> Phosphate + myo-Inositol | cytosol | 3.1.3.25 | ttx-7_I or gpap-1_I | -
RC03361_I | ATP + Phosphatidylinositol -> ADP + H+ + 1-Phosphatidyl-1D-myo-inositol 4-phosphate | cytosol | 2.7.1.67 | (C56A3.8_I or ZC8.6_I) or (Y75B8A.24_I or pifk-1_I) | -
RC03469_I | ATP + 1-Phosphatidyl-1D-myo-inositol 4-phosphate -> ADP + H+ + phosphatidylinositol 4,5-bisphosphate | cytosol | 2.7.1.68 | ppk-1_I | -
RC03435_I | H2O + phosphatidylinositol 4,5-bisphosphate -> H+ + diacylglycerol (phospholipids) + 1D-myo-Inositol 1,4,5-trisphosphate | cytosol | 3.1.4.11 | plc-1_I or plc-2_I or plc-3_I or plc-4_I or egl-8_I | -
RC03394_I | H2O + 1D-myo-Inositol 1,4,5-trisphosphate -> Phosphate + 1D-myo-Inositol 1,4-bisphosphate | cytosol | 3.1.3.56 | C01B10.3_I or ipp-5_I | -
RC03393_I | H2O + 1D-myo-Inositol 1,4-bisphosphate -> Phosphate + 1D-myo-Inositol 4-phosphate | cytosol | 3.1.3.57 | ND | -
RC01186_I | H2O + 1D-myo-Inositol 4-phosphate -> Phosphate + myo-Inositol | cytosol | 3.1.3.25 | ttx-7_I or gpap-1_I | -
RC03433_I | ATP + 1D-myo-Inositol 1,4,5-trisphosphate <-> ADP + H+ + 1D-myo-Inositol 1,3,4,5-tetrakisphosphate | cytosol | 2.7.1.127 | lfe-2_I | -
RC03430_I | H2O + 1D-myo-Inositol 1,3,4,5-tetrakisphosphate -> Phosphate + 1D-myo-Inositol 1,3,4-trisphosphate | cytosol | 3.1.3.56 | C01B10.3_I or ipp-5_I | -
DMN1007_I | 1D-myo-Inositol 1,3,4-trisphosphate -> | cytosol | - | NA | -
RC10065_I | 2 ATP + 1D-myo-Inositol 1,4,5-trisphosphate <-> 2 ADP + 2 H+ + 1D-myo-Inositol 1,3,4,5,6-pentakisphosphate | cytosol | 2.7.1.151 | impk-1_I | -
DMN1004_I | 1D-myo-Inositol 1,3,4,5,6-pentakisphosphate -> | cytosol | - | NA | -
RC04404_I | H2O + phosphatidylinositol 4,5-bisphosphate -> Phosphate + 1-Phosphatidyl-1D-myo-inositol 4-phosphate | cytosol | 3.1.3.36 | inpp-1_I or ocrl-1_I or unc-26_I | -
RC05795_I | ATP + 1-Phosphatidyl-1D-myo-inositol 4-phosphate -> ADP + H+ + phosphatidylinositol-3,4-bisphosphate | cytosol | 2.7.1.154 | piki-1_I | -
DMN0055_I | phosphatidylinositol-3,4-bisphosphate -> | cytosol | - | NA | -
RC07299_I | H2O + phosphatidylinositol-3,4-bisphosphate -> Phosphate + 1-Phosphatidyl-1D-myo-inositol 3-phosphate | cytosol | 3.1.3.66 | R01H10.7_I | -
DMN0054_I | 1-Phosphatidyl-1D-myo-inositol 3-phosphate -> | cytosol | - | NA | -
RC03363_I | H2O + 1-Phosphatidyl-1D-myo-inositol 3-phosphate -> Phosphate + Phosphatidylinositol | cytosol | 3.1.3.64 | mtm-3_I | -
RC03362_I | ATP + Phosphatidylinositol -> ADP + H+ + 1-Phosphatidyl-1D-myo-inositol 3-phosphate | cytosol | 2.7.1.137 | vps-34_I | -
RC05802_I | ATP + 1-Phosphatidyl-1D-myo-inositol 3-phosphate -> ADP + H+ + 1-phosphatidyl-1D-myo-inositol 3,5-bisphosphate(5-) | cytosol | 2.7.1.150 | ppk-3_I | -
RC10928_I | H2O + 1-phosphatidyl-1D-myo-inositol 3,5-bisphosphate(5-) -> Phosphate + 1-Phosphatidyl-1D-myo-inositol 5-phosphate | cytosol | 3.1.3.95 | mtm-1_I or mtm-3_I or mtm-6_I | -
RC05803_I | ATP + 1-Phosphatidyl-1D-myo-inositol 5-phosphate -> ADP + H+ + phosphatidylinositol 4,5-bisphosphate | cytosol | 2.7.1.149 | ppk-2_I | -
RC04545_I | ATP + phosphatidylinositol 4,5-bisphosphate -> ADP + H+ + phosphatidylinositol-3,4,5-trisphosphate | cytosol | 2.7.1.153 | age-1_I and aap-1_I | -
RC04513_I | H2O + phosphatidylinositol-3,4,5-trisphosphate -> Phosphate + phosphatidylinositol 4,5-bisphosphate | cytosol | 3.1.3.67 | daf-18_I | -
RC08981_I | H2O + phosphatidylinositol 4,5-bisphosphate -> Phosphate + 1-Phosphatidyl-1D-myo-inositol 5-phosphate | cytosol | 3.1.3.78 | Y71H2AM.2_I | -
RC12124_I | H2O + 1-phosphatidyl-1D-myo-inositol 3,5-bisphosphate(5-) -> Phosphate + 1-Phosphatidyl-1D-myo-inositol 3-phosphate | cytosol | 3.1.3.- | C34B7.2_I | -
RC10951_I | ATP + Phosphatidylinositol -> ADP + H+ + 1-Phosphatidyl-1D-myo-inositol 5-phosphate | cytosol | 2.7.1.150 | ppk-3_I | -
RC07324_X | alpha-D-Glucose 6-phosphate -> 1D-myo-Inositol 3-phosphate | cytosol | 5.5.1.4 | inos-1_X | -
RC01187_X | H2O + 1D-myo-Inositol 3-phosphate -> Phosphate + myo-Inositol | cytosol | 3.1.3.25 | ttx-7_X or gpap-1_X | -
RC01802_X | myo-Inositol + CDP diacylglycerol <-> H+ + Phosphatidylinositol + CMP | cytosol | 2.7.8.11 | pisy-1_X | -
RC03332_X | H2O + Phosphatidylinositol -> H+ + 1D-myo-Inositol 1-phosphate + diacylglycerol (phospholipids) | cytosol | 3.1.4.11 | plc-1_X or plc-2_X or plc-3_X or plc-4_X or egl-8_X | -
RC01185_X | H2O + 1D-myo-Inositol 1-phosphate -> Phosphate + myo-Inositol | cytosol | 3.1.3.25 | ttx-7_X or gpap-1_X | -
RC03361_X | ATP + Phosphatidylinositol -> ADP + H+ + 1-Phosphatidyl-1D-myo-inositol 4-phosphate | cytosol | 2.7.1.67 | (C56A3.8_X or ZC8.6_X) or (Y75B8A.24_X or pifk-1_X) | -
RC03469_X | ATP + 1-Phosphatidyl-1D-myo-inositol 4-phosphate -> ADP + H+ + phosphatidylinositol 4,5-bisphosphate | cytosol | 2.7.1.68 | ppk-1_X | -
RC03435_X | H2O + phosphatidylinositol 4,5-bisphosphate -> H+ + diacylglycerol (phospholipids) + 1D-myo-Inositol 1,4,5-trisphosphate | cytosol | 3.1.4.11 | plc-1_X or plc-2_X or plc-3_X or plc-4_X or egl-8_X | -
RC03394_X | H2O + 1D-myo-Inositol 1,4,5-trisphosphate -> Phosphate + 1D-myo-Inositol 1,4-bisphosphate | cytosol | 3.1.3.56 | C01B10.3_X or ipp-5_X | -
RC03393_X | H2O + 1D-myo-Inositol 1,4-bisphosphate -> Phosphate + 1D-myo-Inositol 4-phosphate | cytosol | 3.1.3.57 | ND | -
RC01186_X | H2O + 1D-myo-Inositol 4-phosphate -> Phosphate + myo-Inositol | cytosol | 3.1.3.25 | ttx-7_X or gpap-1_X | -
RC03433_X | ATP + 1D-myo-Inositol 1,4,5-trisphosphate <-> ADP + H+ + 1D-myo-Inositol 1,3,4,5-tetrakisphosphate | cytosol | 2.7.1.127 | lfe-2_X | -
RC03430_X | H2O + 1D-myo-Inositol 1,3,4,5-tetrakisphosphate -> Phosphate + 1D-myo-Inositol 1,3,4-trisphosphate | cytosol | 3.1.3.56 | C01B10.3_X or ipp-5_X | -
DMN1007_X | 1D-myo-Inositol 1,3,4-trisphosphate -> | cytosol | - | NA | -
RC10065_X | 2 ATP + 1D-myo-Inositol 1,4,5-trisphosphate <-> 2 ADP + 2 H+ + 1D-myo-Inositol 1,3,4,5,6-pentakisphosphate | cytosol | 2.7.1.151 | impk-1_X | -
DMN1004_X | 1D-myo-Inositol 1,3,4,5,6-pentakisphosphate -> | cytosol | - | NA | -
RC04404_X | H2O + phosphatidylinositol 4,5-bisphosphate -> Phosphate + 1-Phosphatidyl-1D-myo-inositol 4-phosphate | cytosol | 3.1.3.36 | inpp-1_X or ocrl-1_X or unc-26_X | -
RC05795_X | ATP + 1-Phosphatidyl-1D-myo-inositol 4-phosphate -> ADP + H+ + phosphatidylinositol-3,4-bisphosphate | cytosol | 2.7.1.154 | piki-1_X | -
DMN0055_X | phosphatidylinositol-3,4-bisphosphate -> | cytosol | - | NA | -
RC07299_X | H2O + phosphatidylinositol-3,4-bisphosphate -> Phosphate + 1-Phosphatidyl-1D-myo-inositol 3-phosphate | cytosol | 3.1.3.66 | R01H10.7_X | -
DMN0054_X | 1-Phosphatidyl-1D-myo-inositol 3-phosphate -> | cytosol | - | NA | -
RC03363_X | H2O + 1-Phosphatidyl-1D-myo-inositol 3-phosphate -> Phosphate + Phosphatidylinositol | cytosol | 3.1.3.64 | mtm-3_X | -
RC03362_X | ATP + Phosphatidylinositol -> ADP + H+ + 1-Phosphatidyl-1D-myo-inositol 3-phosphate | cytosol | 2.7.1.137 | vps-34_X | -
RC05802_X | ATP + 1-Phosphatidyl-1D-myo-inositol 3-phosphate -> ADP + H+ + 1-phosphatidyl-1D-myo-inositol 3,5-bisphosphate(5-) | cytosol | 2.7.1.150 | ppk-3_X | -
RC10928_X | H2O + 1-phosphatidyl-1D-myo-inositol 3,5-bisphosphate(5-) -> Phosphate + 1-Phosphatidyl-1D-myo-inositol 5-phosphate | cytosol | 3.1.3.95 | mtm-1_X or mtm-3_X or mtm-6_X | -
RC05803_X | ATP + 1-Phosphatidyl-1D-myo-inositol 5-phosphate -> ADP + H+ + phosphatidylinositol 4,5-bisphosphate | cytosol | 2.7.1.149 | ppk-2_X | -
RC04545_X | ATP + phosphatidylinositol 4,5-bisphosphate -> ADP + H+ + phosphatidylinositol-3,4,5-trisphosphate | cytosol | 2.7.1.153 | age-1_X and aap-1_X | -
RC04513_X | H2O + phosphatidylinositol-3,4,5-trisphosphate -> Phosphate + phosphatidylinositol 4,5-bisphosphate | cytosol | 3.1.3.67 | daf-18_X | -
RC08981_X | H2O + phosphatidylinositol 4,5-bisphosphate -> Phosphate + 1-Phosphatidyl-1D-myo-inositol 5-phosphate | cytosol | 3.1.3.78 | Y71H2AM.2_X | -
RC12124_X | H2O + 1-phosphatidyl-1D-myo-inositol 3,5-bisphosphate(5-) -> Phosphate + 1-Phosphatidyl-1D-myo-inositol 3-phosphate | cytosol | 3.1.3.- | C34B7.2_X | -
RC10951_X | ATP + Phosphatidylinositol -> ADP + H+ + 1-Phosphatidyl-1D-myo-inositol 5-phosphate | cytosol | 2.7.1.150 | ppk-3_X | -